Histidine metabolism in Paenibacillus daejeonensis DSM 15491
Subsystem of AGORA 1.03 Paenibacillus daejeonensis DSM 15491, a genome-scale metabolic model of Paenibacillus daejeonensis DSM 15491. It holds 16 reactions and 21 genes.

reaction | equation | compartment | EC | gene rule | PMID
ATPPRT: ATP phosphoribosyltransferase | ATP + 5-Phospho-alpha-D-ribose 1-diphosphate → Diphosphate + 1-(5-Phosphoribosyl)-ATP | cytosol | 2.4.2.17 | 1122917.3.peg.164 or 1122917.3.peg.165 or 1122917.3.peg.4925 | -
PRATPP: phosphoribosyl-ATP pyrophosphatase | H2O + 1-(5-Phosphoribosyl)-ATP → H+ + Diphosphate + 1-(5-Phosphoribosyl)-AMP | cytosol | 3.6.1.31 | g.29647.CDS.197 and g.29647.CDS.197 | -
PRAMPC: phosphoribosyl-AMP cyclohydrolase | H2O + 1-(5-Phosphoribosyl)-AMP → 1-(5-Phosphoribosyl)-5-[(5-phosphoribosylamino)methylideneamino]imidazole-4-carboxamide | cytosol | 3.5.4.19 | g.29647.CDS.197 and g.29647.CDS.197 | -
PRMICI: 1-(5-phosphoribosyl)-5-[(5-phosphoribosylamino)methylideneamino)imidazole-4-carboxamide isomerase | 1-(5-Phosphoribosyl)-5-[(5-phosphoribosylamino)methylideneamino]imidazole-4-carboxamide ⇌ 5-[(5-phospho-1-deoxyribulos-1-ylamino)methylideneamino]-1-(5-phosphoribosyl)imidazole-4-carboxamide | cytosol | 5.3.1.16 | g.29647.CDS.4823 | -
IG3PS: Imidazole-glycerol-3-phosphate synthase | L-glutamine + 5-[(5-phospho-1-deoxyribulos-1-ylamino)methylideneamino]-1-(5-phosphoribosyl)imidazole-4-carboxamide → 5-Amino-1-(5-Phospho-D-ribosyl)imidazole-4-carboxamide + D-erythro-1-(Imidazol-4-yl)glycerol 3-phosphate + L-glutamate(1-) + H+ | cytosol | 2.4.2.-, 4.1.3.-, 4.3.2. | 1122917.3.peg.168 | -
IGPDH: imidazoleglycerol-phosphate dehydratase | D-erythro-1-(Imidazol-4-yl)glycerol 3-phosphate → H2O + 3-(Imidazol-4-yl)-2-oxopropyl phosphate | cytosol | 4.2.1.19 | 1122917.3.peg.167 | -
HSTPTr: Histidinol-phosphate aminotransferase (EC 2.6.1.9) | 2-Oxoglutarate + L-Histidinol phosphate ⇌ L-glutamate(1-) + 3-(Imidazol-4-yl)-2-oxopropyl phosphate | cytosol | 2.6.1.9 | 1122917.3.peg.4699 | -
HISTP: histidinol-phosphatase | H2O + L-Histidinol phosphate → L-Histidinol + phosphate | cytosol | 3.1.3.15 | 1122917.3.peg.172 or 1122917.3.peg.6301 | -
HISTD: histidinol dehydrogenase | H2O + L-Histidinol + 2 NAD+ → 3 H+ + L-histidine + 2 NADH | cytosol | 1.1.1.23 | 1122917.3.peg.166 or 1122917.3.peg.171 or 1122917.3.peg.69 | -
HISDC: Histidine Decarboxylase | H+ + L-histidine → CO2 + histamium | cytosol | 4.1.1.22, 4.1.1.28 | g.29647.CDS.1694 | -
HISTDOX: L-histidinol:NAD+ oxidoreductase | L-Histidinol + NAD+ ⇌ H+ + L-Histidinal + NADH | cytosol | - | (g.29647.CDS.202 or g.29647.CDS.145) or (g.29647.CDS.145 or g.29647.CDS.202) | -
HISTLOX: L-histidinal:NAD+ oxidoreductase | H2O + L-Histidinal + NAD+ → 2 H+ + L-histidine + NADH | cytosol | - | (g.29647.CDS.145 or g.29647.CDS.202) or (g.29647.CDS.202 or g.29647.CDS.145) | -
IMACTD: Imidazole Acetaldeyde Dehydrogenase | H2O + imidazole-4-acetaldehyde + NAD+ → 2 H+ + imidazol-4-ylacetate + NADH | cytosol | 1.2.1.3 | g.29647.CDS.4406 or g.29647.CDS.1826 | -
INHINDH: iad[c] amidohydrolase | H2O + Indole-3-acetamide → indole-3-acetate + Ammonium | cytosol | - | g.29647.CDS.4247 | -
IZPN: Imidazolonepropionase | 4-Imidazolone-5-propanoate + H2O → N-Formimidoyl-L-glutamate + H+ | cytosol | 3.5.2, 3.5.2.7 | g.29647.CDS.692 | -
FGLU: formimidoylglutamase | N-Formimidoyl-L-glutamate + H2O + H+ → Formamide + L-glutamate(1-) | cytosol | 3.5.3.8 | g.29647.CDS.2568 | -